One subsystem of Model Exported from COBRA Toolbox (hongzhonglu/yeast_GEM_multi_omics_analysis), a genome-scale metabolic model of Saccharomyces cerevisiae S288C: 12 reactions and 11 genes.

reaction | equation | compartment | EC | gene rule | PMID
thiosulfate:cyanide sulfurtranserase | hydrogen cyanide + thiosulfate <=> 2 H+ + sulphite + thiocyanate | cytoplasm | - | TUM1 [YOR251C] or RDL1 [YOR285W] or RDL2 [YOR286W] | -
hypotaurine:NAD+ oxidoreductase | H2O + NAD + hypotaurine => H+ + NADH + taurine | cytoplasm | - | - | -
FMNH2-dependent alkanesulfonate monooxygenase | FMNH2 + oxygen + 2-hydroxyethane-1-sulfonate => FMN + glycolaldehyde + 2 H+ + H2O + sulphite | cytoplasm | - | - | -
sulfite reductase (NADPH2) | 4 H+ + 3 NADPH + sulphite => 3 H2O + hydrogen sulfide + 3 NADP(+) | cytoplasm | - | MET10 [YFR030W] and MET5 [YJR137C] | -
Hydrogen sulfide oxidation | hydrogen sulfide + 2 oxygen => H+ + sulphate | cytoplasm | - | - | -
sulfate adenylyltransferase (ADP) | ADP + H+ + sulphate => 5'-adenylyl sulfate + phosphate | cytoplasm | - | APA1 [YCL050C] | -
adenylyl-sulfate kinase | 5'-adenylyl sulfate + ATP => 3'-phospho-5'-adenylyl sulfate + ADP + H+ | cytoplasm | - | MET14 [YKL001C] | -
phosphoadenylyl-sulfate reductase (thioredoxin) | 3'-phospho-5'-adenylyl sulfate + TRX1 => adenosine 3',5'-bismonophosphate + H+ + sulphite + TRX1 disulphide | cytoplasm | - | (TRX2 [YGR209C] and MET16 [YPR167C]) or (TRX1 [YLR043C] and MET16 [YPR167C]) | -
3',5'-bisphosphate nucleotidase | adenosine 3',5'-bismonophosphate + H2O => AMP + phosphate | cytoplasm | - | MET22 [YOL064C] | -
3-mercaptopyruvate sulfurtransferase | TRX1 + 3-mercaptopyruvate <=> hydrogen sulfide + pyruvate + TRX1 disulphide | cytoplasm | - | TUM1 [YOR251C] | -
trithionate thiosulfohydrolase | H2O + trithionate <=> sulphate + thiosulfate | cytoplasm | - | - | -
L-cysteine:2-oxoglutarate aminotransferase | 2-oxoglutarate + L-cysteine <=> L-glutamate + 3-mercaptopyruvate | cytoplasm | - | - | -

Genes: MET22, MET14, TRX2, MET16, TRX1, APA1, MET10, MET5, TUM1, RDL1, RDL2

Subsystem: Sulfur metabolism